# Microbial metabolism in diverse environments - Shewanella psychromarinicola (part 2 of 2)
KEGG pathway spsr01120
Organism: Shewanella psychromarinicola (Prokaryotes > Bacteria > other Gammaproteobacteria > Shewanella)
Genes are placed on KEGG's reference pathway by orthology. The organism may not use every step.

## Further reactions
  L-Glutamate <=> L-Glutamyl-tRNA(Glu). tRNA(Glu) + L-Glutamate + ATP <=> L-Glutamyl-tRNA(Glu) + Diphosphate + AMP (R05578, EC 6.1.1.17). Catalysed by glutamyl-tRNA synthetase: EGC80_12135.
  L-Glutamyl-tRNA(Glu) <=> (S)-4-Amino-5-oxopentanoate. L-Glutamyl-tRNA(Glu) + NADPH + H+ <=> (S)-4-Amino-5-oxopentanoate + tRNA(Glu) + NADP+ (R04109, EC 1.2.1.70). Catalysed by glutamyl-tRNA reductase: EGC80_09240.
  (S)-4-Amino-5-oxopentanoate <=> 5-Aminolevulinate. 5-Aminolevulinate <=> (S)-4-Amino-5-oxopentanoate (R02272, EC 5.4.3.8). Catalysed by glutamate-1-semialdehyde 2,1-aminomutase: hemL (EGC80_10035).
  5-Aminolevulinate <=> Porphobilinogen. 2 5-Aminolevulinate <=> Porphobilinogen + 2 H2O (R00036, EC 4.2.1.24). Catalysed by porphobilinogen synthase: hemB (EGC80_02025), EGC80_02935.
  Porphobilinogen <=> Hydroxymethylbilane. 4 Porphobilinogen + H2O <=> Hydroxymethylbilane + 4 Ammonia (R00084, EC 2.5.1.61). Catalysed by hydroxymethylbilane synthase: EGC80_02130.
  Hydroxymethylbilane <=> Uroporphyrinogen III. Hydroxymethylbilane <=> Uroporphyrinogen III + H2O (R03165, EC 4.2.1.75). Catalysed by uroporphyrinogen-III synthase: EGC80_02135.
  Uroporphyrinogen III <=> Precorrin 2. 2 S-Adenosyl-L-methionine + Uroporphyrinogen III <=> 2 S-Adenosyl-L-homocysteine + Precorrin 2 (R03194, EC 2.1.1.107). Catalysed by uroporphyrin-III C-methyltransferase: cobA (EGC80_00880), cobA (EGC80_13955); uroporphyrin-III C-methyltransferase: EGC80_02140.
  Isocitrate <=> Glyoxylate. Isocitrate <=> Succinate + Glyoxylate (R00479, EC 4.1.3.1). Catalysed by isocitrate/methylisocitrate lyase: aceA.
  Isocitrate <=> 2-Oxoglutarate. Isocitrate + NAD+ <=> 2-Oxoglutarate + CO2 + NADH + H+ (R00709, EC 1.1.1.41). Catalysed by isocitrate dehydrogenase (NAD+): EGC80_11795.
  3-Phospho-D-glycerate <=> 3-Phosphonooxypyruvate. 3-Phospho-D-glycerate + NAD+ <=> 3-Phosphonooxypyruvate + NADH + H+ (R01513, EC 1.1.1.95). Catalysed by D-3-phosphoglycerate dehydrogenase / 2-oxoglutarate reductase: EGC80_01415.
  D-Fructose 6-phosphate <=> D-Erythrose 4-phosphate. D-Fructose 6-phosphate + Orthophosphate <=> Acetyl phosphate + D-Erythrose 4-phosphate + H2O (R00761, EC 4.1.2.22). Catalysed by xylulose-5-phosphate/fructose-6-phosphate phosphoketolase: EGC80_10445.
  D-Ribose 5-phosphate <=> 5-Phospho-alpha-D-ribose 1-diphosphate. ATP + D-Ribose 5-phosphate <=> AMP + 5-Phospho-alpha-D-ribose 1-diphosphate (R01049, EC 2.7.6.1). Catalysed by ribose-phosphate pyrophosphokinase: EGC80_09225.
  Glutaconyl-1-CoA <=> Crotonoyl-CoA. Glutaconyl-1-CoA <=> Crotonoyl-CoA + CO2 (R03028, EC 1.3.8.6, 7.2.4.5). Catalysed by carboxybiotin decarboxylase: EGC80_21040.
  L-Serine <=> O-Acetyl-L-serine. L-Serine + Acetyl-CoA <=> O-Acetyl-L-serine + CoA (R00586, EC 2.3.1.30). Catalysed by serine O-acetyltransferase: cysE (EGC80_19015).
  Hydrogen sulfide + O-Acetyl-L-serine <=> Acetate + L-Cysteine. O-Acetyl-L-serine + Hydrogen sulfide <=> L-Cysteine + Acetate (R00897, EC 2.5.1.47). Catalysed by cysteine synthase: EGC80_16985, cysK (EGC80_19225).
  L-Serine <=> 5,10-Methylenetetrahydromethanopterin. L-Serine + 5,6,7,8-Tetrahydromethanopterin <=> 5,10-Methylenetetrahydromethanopterin + Glycine + H2O (R09099, EC 2.1.2.1). Catalysed by glycine hydroxymethyltransferase: EGC80_21260.
  2-Phospho-D-glycerate <=> 3-Phospho-D-glycerate (R01518, EC 5.4.2.12). Catalysed by 2,3-bisphosphoglycerate-independent phosphoglycerate mutase: EGC80_04695.
  alpha-D-Glucose 6-phosphate <=> beta-D-Fructose 6-phosphate (R02740, EC 5.3.1.9). Catalysed by glucose-6-phosphate isomerase: EGC80_10430.
  Homogentisate <=> 4-Maleylacetoacetate. Homogentisate + Oxygen <=> 4-Maleylacetoacetate (R02519, EC 1.13.11.5). Catalysed by homogentisate 1,2-dioxygenase: EGC80_14335.
  4-Maleylacetoacetate <=> 4-Fumarylacetoacetate (R03181, EC 5.2.1.2). Catalysed by maleylacetoacetate isomerase: maiA (EGC80_19700).
  4-Hydroxybenzoate <=> Phenol. 4-Hydroxybenzoate <=> Phenol + CO2 (R01238, EC 4.1.1.61). Catalysed by flavin prenyltransferase: EGC80_01130.
  Formate <=> CO2. Formate + NAD+ <=> H+ + CO2 + NADH (R00519, EC 1.17.1.9). Catalysed by formate dehydrogenase major subunit: EGC80_00210, EGC80_05245, EGC80_06595; formate dehydrogenase iron-sulfur subunit: EGC80_05250, EGC80_06590; formate dehydrogenase subunit gamma: EGC80_05255, EGC80_06585.
  Formaldehyde <=> S-(Hydroxymethyl)glutathione. Glutathione + Formaldehyde <=> S-(Hydroxymethyl)glutathione (R06982, EC 4.4.1.22). Catalysed by S-(hydroxymethyl)glutathione synthase: gfa (EGC80_16085), gfa (EGC80_16115).
  S-(Hydroxymethyl)glutathione <=> S-Formylglutathione. S-(Hydroxymethyl)glutathione + NAD+ <=> S-Formylglutathione + NADH + H+ (R06983, EC 1.1.1.284). Catalysed by S-(hydroxymethyl)glutathione dehydrogenase / alcohol dehydrogenase: EGC80_04915, EGC80_16095.
  S-Formylglutathione <=> Formate. S-Formylglutathione + H2O <=> Formate + Glutathione (R00527, EC 3.1.2.12). Catalysed by S-formylglutathione hydrolase: fghA (EGC80_04910), fghA (EGC80_16100).
  L-Aspartate 4-semialdehyde <=> (2S,4S)-4-Hydroxy-2,3,4,5-tetrahydrodipicolinate. L-Aspartate 4-semialdehyde + Pyruvate <=> (2S,4S)-4-Hydroxy-2,3,4,5-tetrahydrodipicolinate + H2O (R10147, EC 4.3.3.7). Catalysed by 4-hydroxy-tetrahydrodipicolinate synthase: EGC80_17055.
  3-Hydroxypimeloyl-CoA <=> 3-Oxopimeloyl-CoA. 3-Hydroxypimeloyl-CoA + NAD+ <=> 3-Oxopimeloyl-CoA + NADH + H+ (R05305, EC 1.1.1.35). Catalysed by 3-hydroxyacyl-CoA dehydrogenase / enoyl-CoA hydratase / 3-hydroxybutyryl-CoA epimerase: fadJ; 3-hydroxyacyl-CoA dehydrogenase / enoyl-CoA hydratase / 3-hydroxybutyryl-CoA epimerase / enoyl-CoA isomerase: fadB.
  3-Oxopimeloyl-CoA <=> Glutaryl-CoA. 3-Oxopimeloyl-CoA + CoA <=> Glutaryl-CoA + Acetyl-CoA (R05586, EC 2.3.1.16). Catalysed by acetyl-CoA acyltransferase: EGC80_15770, fadA, fadI.
  Ammonia <=> L-Glutamine. ATP + L-Glutamate + Ammonia <=> ADP + Orthophosphate + L-Glutamine (R00253, EC 6.3.1.2). Catalysed by glutamine synthetase: EGC80_02765, EGC80_09850.
  Dimethyl sulfide <=> Dimethyl sulfoxide. Dimethyl sulfide + Menaquinone + H2O <=> Dimethyl sulfoxide + Menaquinol (R09501, EC 1.8.5.3). Catalysed by anaerobic dimethyl sulfoxide reductase subunit A: EGC80_06745, EGC80_11440; anaerobic dimethyl sulfoxide reductase subunit B: dmsB (EGC80_00655), dmsB (EGC80_06750), dmsB (EGC80_11435).
  Acrylic acid <=> Acrylamide. Acrylic acid + Ammonia <=> Acrylamide + H2O (R05551, EC 3.5.1.4). Catalysed by amidase: EGC80_22175.
  Acrylic acid <=> Propanoate (R13556, EC 1.3.-.-). Catalysed by acrylate reductase flavoprotein subunit: EGC80_04205, EGC80_13370.
  3'-Phosphoadenylyl sulfate <=> Adenylyl sulfate. 3'-Phosphoadenylyl sulfate + H2O <=> Adenylyl sulfate + Orthophosphate (R00508, EC 3.1.3.7). Catalysed by 3'(2'), 5'-bisphosphate nucleotidase: cysQ (EGC80_05620), cysQ (EGC80_19755).
  O-Succinyl-L-homoserine + Hydrogen sulfide <=> L-Homocysteine + Succinate (R01288, EC 2.5.1.48). Catalysed by cystathionine gamma-synthase: metB (EGC80_07405).
  Thiosulfate <=> Sulfite. Thiosulfate + Cyanide ion <=> Sulfite + Thiocyanate (R01931, EC 2.8.1.1). Catalysed by thiosulfate/3-mercaptopyruvate sulfurtransferase: EGC80_09780; thiosulfate sulfurtransferase: glpE (EGC80_04390); thiosulfate sulfurtransferase: EGC80_12285.
  Thiosulfate <=> Hydrogen sulfide. Thiosulfate + Menaquinol <=> Sulfite + Hydrogen sulfide + Menaquinone (R10149, EC 1.8.5.5). Catalysed by thiosulfate reductase / polysulfide reductase chain A: phsA (EGC80_16480).
  D-Glucose 1-phosphate <=> UDP-glucose. UTP + D-Glucose 1-phosphate <=> Diphosphate + UDP-glucose (R00289, EC 2.7.7.9). Catalysed by UTP--glucose-1-phosphate uridylyltransferase: galU (EGC80_10820), galU (EGC80_19425).
  UDP-glucose <=> UDP-glucuronate. UDP-glucose + H2O + 2 NAD+ <=> UDP-glucuronate + 2 NADH + 2 H+ (R00286, EC 1.1.1.22). Catalysed by UDPglucose 6-dehydrogenase: EGC80_19510.
  O-Phospho-L-serine <=> L-Serine. O-Phospho-L-serine + H2O <=> L-Serine + Orthophosphate (R00582, EC 3.1.3.3). Catalysed by phosphoserine phosphatase: serB (EGC80_21410).
  (R)-Lactate <=> Pyruvate. (R)-Lactate + NAD+ <=> Pyruvate + NADH + H+ (R00704, EC 1.1.1.28). Catalysed by D-lactate dehydrogenase (quinone): EGC80_17875; D-lactate dehydrogenase: EGC80_01695.
  Ethanol <=> Acetaldehyde. Ethanol + NAD+ <=> Acetaldehyde + NADH + H+ (R00754, EC 1.1.1.1). Catalysed by S-(hydroxymethyl)glutathione dehydrogenase / alcohol dehydrogenase: EGC80_04915, EGC80_16095; acetaldehyde dehydrogenase / alcohol dehydrogenase: EGC80_16880; alcohol dehydrogenase: EGC80_11680, EGC80_16080.
  D-Fructose 1-phosphate <=> Glycerone phosphate. D-Fructose 1-phosphate <=> Glycerone phosphate + D-Glyceraldehyde (R02568, EC 4.1.2.13). Catalysed by fructose-bisphosphate aldolase, class II: EGC80_08810.
  alpha-D-Glucose <=> beta-D-Glucose (R01602, EC 5.1.3.3). Catalysed by aldose 1-epimerase: EGC80_06850.
  D-Glucose 1-phosphate <=> alpha-D-Glucose 6-phosphate (R00959, EC 5.4.2.2). Catalysed by phosphoglucomutase: EGC80_16825.
  Butanal <=> Butanoyl-CoA. Butanal + CoA + NAD+ <=> Butanoyl-CoA + NADH + H+ (R01172, EC 1.2.1.10). Catalysed by acetaldehyde dehydrogenase / alcohol dehydrogenase: EGC80_16880.
  Butanoyl-CoA <=> Crotonoyl-CoA. Butanoyl-CoA + NAD+ <=> Crotonoyl-CoA + NADH + H+ (R01171, EC 1.3.1.44). Catalysed by enoyl-[acyl-carrier protein] reductase / trans-2-enoyl-CoA reductase (NAD+): EGC80_13025.
  Pyridoxamine <=> Pyridoxal. Pyridoxamine + H2O + Oxygen <=> Pyridoxal + Ammonia + Hydrogen peroxide (R01710, EC 1.4.3.5). Catalysed by pyridoxamine 5'-phosphate oxidase: pdxH (EGC80_18255).
  Pyridoxine <=> Pyridoxal. Pyridoxine + Oxygen <=> Pyridoxal + Hydrogen peroxide (R01711, EC 1.4.3.5). Catalysed by pyridoxamine 5'-phosphate oxidase: pdxH.
  L-Homoserine <=> O-Phospho-L-homoserine. ATP + L-Homoserine <=> ADP + O-Phospho-L-homoserine (R01771, EC 2.7.1.39). Catalysed by homoserine kinase: EGC80_10410.
  O-Phospho-L-homoserine <=> L-Threonine. O-Phospho-L-homoserine + H2O <=> L-Threonine + Orthophosphate (R01466, EC 4.2.3.1). Catalysed by threonine synthase: EGC80_10415.
  L-Threonine <=> Glycine. L-Threonine <=> Glycine + Acetaldehyde (R00751, EC 4.1.2.48). Catalysed by threonine aldolase: EGC80_11665.
  L-Homoserine <=> L-Aspartate 4-semialdehyde. L-Homoserine + NAD+ <=> L-Aspartate 4-semialdehyde + NADH + H+ (R01773, EC 1.1.1.3). Catalysed by bifunctional aspartokinase / homoserine dehydrogenase 1: EGC80_10405; bifunctional aspartokinase / homoserine dehydrogenase 2: EGC80_07410.
  L-Homoserine <=> L-Aspartate 4-semialdehyde. L-Homoserine + NADP+ <=> L-Aspartate 4-semialdehyde + NADPH + H+ (R01775, EC 1.1.1.3). Catalysed by bifunctional aspartokinase / homoserine dehydrogenase 1: EGC80_10405; bifunctional aspartokinase / homoserine dehydrogenase 2: EGC80_07410.
  L-Homoserine <=> O-Succinyl-L-homoserine. Succinyl-CoA + L-Homoserine <=> CoA + O-Succinyl-L-homoserine (R01777, EC 2.3.1.46). Catalysed by homoserine O-succinyltransferase/O-acetyltransferase: EGC80_19680.
  Trimethylamine N-oxide <=> Trimethylamine. Trimethylamine + 2 Ferricytochrome c + H2O <=> Trimethylamine N-oxide + 2 Ferrocytochrome c + 2 H+ (R02560, EC 1.7.2.3). Catalysed by trimethylamine-N-oxide reductase (cytochrome c): torA (EGC80_16425).
  N-Succinyl-LL-2,6-diaminoheptanedioate <=> LL-2,6-Diaminoheptanedioate. N-Succinyl-LL-2,6-diaminoheptanedioate + H2O <=> Succinate + LL-2,6-Diaminoheptanedioate (R02734, EC 3.5.1.18). Catalysed by succinyl-diaminopimelate desuccinylase: EGC80_17935.
  LL-2,6-Diaminoheptanedioate <=> meso-2,6-Diaminoheptanedioate (R02735, EC 5.1.1.7). Catalysed by diaminopimelate epimerase: EGC80_02105.
  meso-2,6-Diaminoheptanedioate <=> L-Lysine. meso-2,6-Diaminoheptanedioate <=> L-Lysine + CO2 (R00451, EC 4.1.1.20). Catalysed by diaminopimelate decarboxylase: lysA (EGC80_02110).
  2-Carboxy-2,5-dihydro-5-oxofuran-2-acetate <=> 2-Oxo-2,3-dihydrofuran-5-acetate. 2-Carboxy-2,5-dihydro-5-oxofuran-2-acetate <=> 2-Oxo-2,3-dihydrofuran-5-acetate + CO2 (R03470, EC 4.1.1.44). Catalysed by 4-carboxymuconolactone decarboxylase: EGC80_04150.
  3-Hydroxy-3-(4-methylpent-3-en-1-yl)glutaryl-CoA <=> 7-Methyl-3-oxo-6-octenoyl-CoA. 3-Hydroxy-3-(4-methylpent-3-en-1-yl)glutaryl-CoA <=> 7-Methyl-3-oxo-6-octenoyl-CoA + Acetate (R08090, EC 4.1.3.4). Catalysed by hydroxymethylglutaryl-CoA lyase: EGC80_12025.
  7-Methyl-3-oxo-6-octenoyl-CoA <=> 5-Methylhex-4-enoyl-CoA + Acetyl-CoA. 7-Methyl-3-oxo-6-octenoyl-CoA + CoA <=> 5-Methylhex-4-enoyl-CoA + Acetyl-CoA (R08091, EC 2.3.1.16). Catalysed by acetyl-CoA acyltransferase: EGC80_15770, fadA, fadI.
  (2E)-5-Methylhexa-2,4-dienoyl-CoA <=> 3-Hydroxy-5-methylhex-4-enoyl-CoA. (2E)-5-Methylhexa-2,4-dienoyl-CoA + H2O <=> 3-Hydroxy-5-methylhex-4-enoyl-CoA (R08093, EC 4.2.1.17). Catalysed by 3-hydroxyacyl-CoA dehydrogenase / enoyl-CoA hydratase / 3-hydroxybutyryl-CoA epimerase: fadJ; 3-hydroxyacyl-CoA dehydrogenase / enoyl-CoA hydratase / 3-hydroxybutyryl-CoA epimerase / enoyl-CoA isomerase: fadB.
  3-Hydroxy-5-methylhex-4-enoyl-CoA <=> 5-Methyl-3-oxo-4-hexenoyl-CoA. 3-Hydroxy-5-methylhex-4-enoyl-CoA + NAD+ <=> 5-Methyl-3-oxo-4-hexenoyl-CoA + NADH + H+ (R08094, EC 1.1.1.35). Catalysed by 3-hydroxyacyl-CoA dehydrogenase / enoyl-CoA hydratase / 3-hydroxybutyryl-CoA epimerase: fadJ; 3-hydroxyacyl-CoA dehydrogenase / enoyl-CoA hydratase / 3-hydroxybutyryl-CoA epimerase / enoyl-CoA isomerase: fadB.
  5-Methyl-3-oxo-4-hexenoyl-CoA <=> 3-Methylcrotonyl-CoA. 5-Methyl-3-oxo-4-hexenoyl-CoA + CoA <=> 3-Methylcrotonyl-CoA + Acetyl-CoA (R08095, EC 2.3.1.16). Catalysed by acetyl-CoA acyltransferase: EGC80_15770, fadA, fadI.
  O-Phospho-L-serine <=> 3-Phosphonooxypyruvate. O-Phospho-L-serine + 2-Oxoglutarate <=> 3-Phosphonooxypyruvate + L-Glutamate (R04173, EC 2.6.1.52). Catalysed by phosphoserine aminotransferase: serC (EGC80_15360).
  2,3,4,5-Tetrahydrodipicolinate <=> (2S,4S)-4-Hydroxy-2,3,4,5-tetrahydrodipicolinate. 2,3,4,5-Tetrahydrodipicolinate + NAD+ + H2O <=> (2S,4S)-4-Hydroxy-2,3,4,5-tetrahydrodipicolinate + NADH + H+ (R04198, EC 1.17.1.8). Catalysed by 4-hydroxy-tetrahydrodipicolinate reductase: EGC80_21580.
  2,3,4,5-Tetrahydrodipicolinate <=> (2S,4S)-4-Hydroxy-2,3,4,5-tetrahydrodipicolinate. 2,3,4,5-Tetrahydrodipicolinate + NADP+ + H2O <=> (2S,4S)-4-Hydroxy-2,3,4,5-tetrahydrodipicolinate + NADPH + H+ (R04199, EC 1.17.1.8). Catalysed by 4-hydroxy-tetrahydrodipicolinate reductase: EGC80_21580.
  Protoanemonin <=> cis-Acetylacrylate. Protoanemonin + H2O <=> cis-Acetylacrylate (R05510, EC 3.1.1.45). Catalysed by carboxymethylenebutenolidase: EGC80_01690.
  2,3,4,5-Tetrahydrodipicolinate <=> N-Succinyl-2-L-amino-6-oxoheptanedioate. Succinyl-CoA + 2,3,4,5-Tetrahydrodipicolinate + H2O <=> CoA + N-Succinyl-2-L-amino-6-oxoheptanedioate (R04365, EC 2.3.1.117). Catalysed by 2,3,4,5-tetrahydropyridine-2,6-dicarboxylate N-succinyltransferase: dapD (EGC80_20040).
  N-Succinyl-LL-2,6-diaminoheptanedioate <=> N-Succinyl-2-L-amino-6-oxoheptanedioate. N-Succinyl-LL-2,6-diaminoheptanedioate + 2-Oxoglutarate <=> N-Succinyl-2-L-amino-6-oxoheptanedioate + L-Glutamate (R04475, EC 2.6.1.17). Catalysed by acetylornithine/N-succinyldiaminopimelate aminotransferase: EGC80_08360.
  cis-4-Carboxymethylenebut-2-en-4-olide <=> 2-Maleylacetate. cis-4-Carboxymethylenebut-2-en-4-olide + H2O <=> 2-Maleylacetate (R03893, EC 3.1.1.45). Catalysed by carboxymethylenebutenolidase: EGC80_01690.
  1,2-Dichloroethane <=> 2-Chloroethanol. 1,2-Dichloroethane + H2O <=> 2-Chloroethanol + Hydrochloric acid (R05284, EC 3.8.1.5). Catalysed by haloalkane dehalogenase: EGC80_06765, EGC80_15805.
  Chloroacetic acid <=> Glycolate. Chloroacetic acid + H2O <=> Glycolate + Hydrochloric acid (R05287, EC 3.8.1.2). Catalysed by 2-haloacid dehalogenase: EGC80_04475, EGC80_15300.
  trans-1,3-Dichloropropene <=> trans-3-Chloro-2-propene-1-ol. trans-1,3-Dichloropropene + H2O <=> trans-3-Chloro-2-propene-1-ol + Hydrochloric acid (R05367, EC 3.8.1.5). Catalysed by haloalkane dehalogenase: EGC80_06765, EGC80_15805.
  trans-3-Chloro-2-propene-1-ol <=> trans-3-Chloroallyl aldehyde. trans-3-Chloro-2-propene-1-ol + NAD+ <=> trans-3-Chloroallyl aldehyde + NADH + H+ (R05233, EC 1.1.1.1). Catalysed by S-(hydroxymethyl)glutathione dehydrogenase / alcohol dehydrogenase: EGC80_04915, EGC80_16095; acetaldehyde dehydrogenase / alcohol dehydrogenase: EGC80_16880; alcohol dehydrogenase: EGC80_11680, EGC80_16080.
  cis-1,3-Dichloropropene <=> cis-3-Chloro-2-propene-1-ol. cis-1,3-Dichloropropene + H2O <=> cis-3-Chloro-2-propene-1-ol + Hydrochloric acid (R05368, EC 3.8.1.5). Catalysed by haloalkane dehalogenase: EGC80_06765, EGC80_15805.
  cis-3-Chloro-2-propene-1-ol <=> cis-3-Chloroallyl aldehyde. cis-3-Chloro-2-propene-1-ol + NAD+ <=> cis-3-Chloroallyl aldehyde + NADH + H+ (R05234, EC 1.1.1.1). Catalysed by S-(hydroxymethyl)glutathione dehydrogenase / alcohol dehydrogenase: EGC80_04915, EGC80_16095; acetaldehyde dehydrogenase / alcohol dehydrogenase: EGC80_16880; alcohol dehydrogenase: EGC80_11680, EGC80_16080.
  1,3,4,6-Tetrachloro-1,4-cyclohexadiene <=> 2,4,5-Trichloro-2,5-cyclohexadiene-1-ol. 1,3,4,6-Tetrachloro-1,4-cyclohexadiene + H2O <=> 2,4,5-Trichloro-2,5-cyclohexadiene-1-ol + Hydrochloric acid (R05369, EC 3.8.1.5). Catalysed by haloalkane dehalogenase: EGC80_06765, EGC80_15805.
  2,4,5-Trichloro-2,5-cyclohexadiene-1-ol <=> 2,5-Dichloro-2,5-cyclohexadiene-1,4-diol. 2,4,5-Trichloro-2,5-cyclohexadiene-1-ol + H2O <=> 2,5-Dichloro-2,5-cyclohexadiene-1,4-diol + Hydrochloric acid (R05370, EC 3.8.1.5). Catalysed by haloalkane dehalogenase: EGC80_06765, EGC80_15805.
  Benzoylacetyl-CoA <=> Benzoyl-CoA. Benzoylacetyl-CoA + CoA <=> Benzoyl-CoA + Acetyl-CoA (R05506, EC 2.3.1.16). Catalysed by acetyl-CoA acyltransferase: EGC80_15770, fadA, fadI.
  cis-2-Chloro-4-carboxymethylenebut-2-en-1,4-olide <=> 2-Chloromaleylacetate. cis-2-Chloro-4-carboxymethylenebut-2-en-1,4-olide + H2O <=> 2-Chloromaleylacetate (R05511, EC 3.1.1.45). Catalysed by carboxymethylenebutenolidase: EGC80_01690.
  trans-4-Carboxymethylenebut-2-en-4-olide <=> 2-Maleylacetate. trans-4-Carboxymethylenebut-2-en-4-olide + H2O <=> 2-Maleylacetate (R06838, EC 3.1.1.45). Catalysed by carboxymethylenebutenolidase: EGC80_01690.
  2,5-Dichloro-carboxymethylenebut-2-en-4-olide <=> 2,5-Dichloro-4-oxohex-2-enedioate. 2,5-Dichloro-carboxymethylenebut-2-en-4-olide + H2O <=> 2,5-Dichloro-4-oxohex-2-enedioate (R06835, EC 3.1.1.45). Catalysed by carboxymethylenebutenolidase: EGC80_01690.
  1-Hydroxymethylnaphthalene <=> 1-Naphthaldehyde. 1-Hydroxymethylnaphthalene + NAD+ <=> 1-Naphthaldehyde + NADH + H+ (R06917, EC 1.1.1.1). Catalysed by S-(hydroxymethyl)glutathione dehydrogenase / alcohol dehydrogenase: EGC80_04915, EGC80_16095; acetaldehyde dehydrogenase / alcohol dehydrogenase: EGC80_16880; alcohol dehydrogenase: EGC80_11680, EGC80_16080.
  (2-Naphthyl)methanol <=> 2-Naphthaldehyde. (2-Naphthyl)methanol + NAD+ <=> 2-Naphthaldehyde + NADH + H+ (R06927, EC 1.1.1.1). Catalysed by S-(hydroxymethyl)glutathione dehydrogenase / alcohol dehydrogenase: EGC80_04915, EGC80_16095; acetaldehyde dehydrogenase / alcohol dehydrogenase: EGC80_16880; alcohol dehydrogenase: EGC80_11680, EGC80_16080.
  2-Phenylacetamide <=> Phenylacetic acid. 2-Phenylacetamide + H2O <=> Phenylacetic acid + Ammonia (R02540, EC 3.5.1.4). Catalysed by amidase: EGC80_22175.
  beta-1,2,3,4,5,6-Hexachlorocyclohexane <=> beta-2,3,4,5,6-Pentachlorocyclohexanol. beta-1,2,3,4,5,6-Hexachlorocyclohexane + H2O <=> beta-2,3,4,5,6-Pentachlorocyclohexanol + Hydrochloric acid (R07669, EC 3.8.1.5). Catalysed by haloalkane dehalogenase: EGC80_06765, EGC80_15805.
  beta-2,3,4,5,6-Pentachlorocyclohexanol <=> beta-2,3,5,6-Tetrachloro-1,4-cyclohexanediol. beta-2,3,4,5,6-Pentachlorocyclohexanol + H2O <=> beta-2,3,5,6-Tetrachloro-1,4-cyclohexanediol + Hydrochloric acid (R07670, EC 3.8.1.5). Catalysed by haloalkane dehalogenase: EGC80_06765, EGC80_15805.
  Benzamide <=> Benzoate. Benzamide + H2O <=> Benzoate + Ammonia (R05590, EC 3.5.1.4). Catalysed by amidase: EGC80_22175.
  Trinitrotoluene <=> 4-Hydroxylamino-2,6-dinitrotoluene. Trinitrotoluene + 2 NADPH + 2 H+ <=> 4-Hydroxylamino-2,6-dinitrotoluene + 2 NADP+ + H2O (R08014, EC 1.-.-.-). Catalysed by N-ethylmaleimide reductase: EGC80_03435, EGC80_05385, EGC80_15525, EGC80_20940.
  2,4-Diamino-6-nitrotoluene <=> 2,4-Diamino-6-hydroxylaminotoluene (R08034, EC 1.2.7.4). Catalysed by anaerobic carbon-monoxide dehydrogenase iron sulfur subunit: EGC80_02390; anaerobic carbon-monoxide dehydrogenase catalytic subunit: cooS.
  Trinitrotoluene <=> 4-Hydroxylamino-2,6-dinitrotoluene. Trinitrotoluene + 2 NADH + 2 H+ <=> 4-Hydroxylamino-2,6-dinitrotoluene + 2 NAD+ + H2O (R08017, EC 1.-.-.-). Catalysed by N-ethylmaleimide reductase: EGC80_03435, EGC80_05385, EGC80_15525, EGC80_20940.
  Trinitrotoluene <=> 2-Hydroxylamino-4,6-dinitrotoluene. Trinitrotoluene + 2 NADH + 2 H+ <=> 2-Hydroxylamino-4,6-dinitrotoluene + 2 NAD+ + H2O (R08042, EC 1.-.-.-). Catalysed by N-ethylmaleimide reductase: EGC80_03435, EGC80_05385, EGC80_15525, EGC80_20940.
  5-Fluoromuconolactone <=> 2-Maleylacetate. 5-Fluoromuconolactone + H2O <=> 2-Maleylacetate + Hydrofluoric acid (R08120, EC 3.1.1.45). Catalysed by carboxymethylenebutenolidase: EGC80_01690.
  4-Fluoromuconolactone <=> 2-Maleylacetate. 4-Fluoromuconolactone + H2O <=> 2-Maleylacetate + Hydrofluoric acid (R08121, EC 3.1.1.45). Catalysed by carboxymethylenebutenolidase: EGC80_01690.
  2,3,5-Trichlorodienelactone <=> 2,3,5-Trichloromaleylacetate. 2,3,5-Trichlorodienelactone + H2O <=> 2,3,5-Trichloromaleylacetate (R09136, EC 3.1.1.45). Catalysed by carboxymethylenebutenolidase: EGC80_01690.
  3-Chloro-2-methyldienelactone <=> 3-Chloro-2-methylmaleylacetate. 3-Chloro-2-methyldienelactone + H2O <=> 3-Chloro-2-methylmaleylacetate (R09220, EC 3.1.1.45). Catalysed by carboxymethylenebutenolidase: EGC80_01690.
  2-Chloro-5-methyl-cis-dienelactone <=> 2-Chloro-5-methylmaleylacetate. 2-Chloro-5-methyl-cis-dienelactone + H2O <=> 2-Chloro-5-methylmaleylacetate (R09222, EC 3.1.1.45). Catalysed by carboxymethylenebutenolidase: EGC80_01690.
  3,24-Dioxocholest-4-en-26-oyl-CoA <=> 3-Oxochol-4-en-24-oyl-CoA. 3,24-Dioxocholest-4-en-26-oyl-CoA + CoA <=> 3-Oxochol-4-en-24-oyl-CoA + Propanoyl-CoA (R13467, EC 2.3.1.16). Catalysed by acetyl-CoA acyltransferase: EGC80_15770, fadA, fadI.
  3,22-Dioxochol-4-en-24-oyl-CoA <=> 3-Oxopregnene-20-carboxyl-CoA. 3,22-Dioxochol-4-en-24-oyl-CoA + CoA <=> 3-Oxopregnene-20-carboxyl-CoA + Acetyl-CoA (R13471, EC 2.3.1.16). Catalysed by acetyl-CoA acyltransferase: EGC80_15770, fadA, fadI.
  3-[(3aS,4S,5R,7aS)-5-Hydroxy-7a-methyl-1-oxooctahydro-1H-inden-4-yl]-3-oxopropanoyl-CoA <=> (3aS,4S,5R,7aS)-5-Hydroxy-7a-methyl-1-oxooctahydro-1H-indene-4-carboxyl-CoA + Acetyl-CoA. 3-[(3aS,4S,5R,7aS)-5-Hydroxy-7a-methyl-1-oxooctahydro-1H-inden-4-yl]-3-oxopropanoyl-CoA + CoA <=> (3aS,4S,5R,7aS)-5-Hydroxy-7a-methyl-1-oxooctahydro-1H-indene-4-carboxyl-CoA + Acetyl-CoA (R13479, EC 2.3.1.16). Catalysed by acetyl-CoA acyltransferase: EGC80_15770, fadA, fadI.
  9-Carboxy-6-methyl-3,7-dioxononanoyl-CoA <=> 7-Carboxy-4-methyl-5-oxoheptanoyl-CoA. 9-Carboxy-6-methyl-3,7-dioxononanoyl-CoA + CoA <=> 7-Carboxy-4-methyl-5-oxoheptanoyl-CoA + Acetyl-CoA (R13483, EC 2.3.1.16). Catalysed by acetyl-CoA acyltransferase: EGC80_15770, fadA, fadI.

## Other genes on the map
  torC (EGC80_16420): pentaheme c-type cytochrome TorC [K03532]
  torD (EGC80_16430): molecular chaperone TorD [K03533]
  fdx (EGC80_18980): ISC system 2Fe-2S type ferredoxin [K04755]

## Modules complete in this genome
  Pentose phosphate pathway (Pentose phosphate cycle) (M00004)
  Pentose phosphate pathway, oxidative phase, glucose-6P => ribulose-5P (M00006)
  Pentose phosphate pathway, non-oxidative phase, fructose-6P => ribose-5P (M00007)
  Entner-Doudoroff pathway, glucose-6P => glyceraldehyde-3P + pyruvate (M00008)
  Assimilatory sulfate reduction, sulfate => H2S (M00176)
  Dissimilatory nitrate reduction, nitrate => ammonia (M00530)
  Phosphate acetyltransferase-acetate kinase pathway, acetyl-CoA => acetate (M00579)
  CAM (Crassulacean acid metabolism), dark (M00168)
  Methylcitrate cycle (M00982)

## Related pathways
  Glycolysis / Gluconeogenesis; Citrate cycle (TCA cycle); Pentose phosphate pathway; Pentose and glucuronate interconversions; Fructose and mannose metabolism; Purine metabolism; Glycine, serine and threonine metabolism; Lysine biosynthesis; Lysine degradation; Tyrosine metabolism; Phenylalanine metabolism; Chlorocyclohexane and chlorobenzene degradation; Benzoate degradation; Fluorobenzoate degradation; Inositol phosphate metabolism; Pyruvate metabolism; Toluene degradation; Chloroalkane and chloroalkene degradation; Naphthalene degradation; Aminobenzoate degradation; Glyoxylate and dicarboxylate metabolism; Nitrotoluene degradation; Styrene degradation; Methane metabolism; Carbon fixation by Calvin cycle; Other carbon fixation pathways; Vitamin B6 metabolism; Nicotinate and nicotinamide metabolism; Pinene, camphor and geraniol degradation; Nitrogen metabolism; Sulfur metabolism; Caprolactam degradation; Steroid degradation
